model1 (rafaefarrukh/BSc_Thesis): Central Metabolism
Organism: an organism or community that the file does not name
4 reactions and 7 genes.
The model file names no subsystems; reactions are grouped by the subsystem or pathway that their identifiers have in BiGG, VMH, KEGG or MetaCyc, so a group may be only a fragment of its pathway.

- 3-Hydroxypropanal + H+ + Nicotinamide adenine dinucleotide - reduced ⇌ 1,3-Propanediol + Nicotinamide adenine dinucleotide in the cytosol. 1,3-propanediol dehydrogenase (EC 1.1.1.202), encoded by MPDKNC_00796.
- Butanoyl-CoA ⇌ Isobutyryl-CoA in the cytosol. Isobutyryl-CoA mutase (EC 5.4.99.13), encoded by MPDKNC_04189.
- Myo-Inositol + Nicotinamide adenine dinucleotide → 2-Inosose + H+ + Nicotinamide adenine dinucleotide - reduced in the cytosol. Inositol 2-dehydrogenase (EC 1.1.1.18), encoded by MPDKNC_01530 or MPDKNC_01531 or MPDKNC_02397.
- Acetoacetate + Succinyl-CoA ⇌ Acetoacetyl-CoA + Succinate in the cytosol. 3-oxoacid CoA-transferase (Succinyl-CoA: acetoacetate) (EC 2.8.3.5), encoded by MPDKNC_02792 or (MPDKNC_02792 and MPDKNC_02793).

Genes: MPDKNC_00796, MPDKNC_04189, MPDKNC_01530, MPDKNC_01531, MPDKNC_02397, MPDKNC_02792, MPDKNC_02793